Pathway: Metabolic pathways - Streptomyces leeuwenhoekii (part 8 of 10)
KEGG pathway sle01100
Organism: Streptomyces leeuwenhoekii (Prokaryotes > Bacteria > Actinomycetota > Streptomyces)
Derived from the reference map by orthology, which does not show that the pathway is active here.

[Further reactions]
(S)-3-Methyl-2-oxopentanoic acid <=> [Dihydrolipoyllysine-residue (2-methylpropanoyl)transferase] S-(2-methylbutanoyl)dihydrolipoyllysine. (S)-3-Methyl-2-oxopentanoic acid + Enzyme N6-(lipoyl)lysine <=> [Dihydrolipoyllysine-residue (2-methylpropanoyl)transferase] S-(2-methylbutanoyl)dihydrolipoyllysine + CO2 (R04225, EC 1.2.4.4). Catalysed by 2-oxoisovalerate dehydrogenase E1 component subunit alpha: sle_03020, sle_35230, sle_35370, sle_45820; 2-oxoisovalerate dehydrogenase E1 component subunit beta: sle_03030, sle_35220, sle_35360, sle_45810.
(S)-2-Methylbutanoyl-CoA <=> [Dihydrolipoyllysine-residue (2-methylpropanoyl)transferase] S-(2-methylbutanoyl)dihydrolipoyllysine. (S)-2-Methylbutanoyl-CoA + Enzyme N6-(dihydrolipoyl)lysine <=> CoA + [Dihydrolipoyllysine-residue (2-methylpropanoyl)transferase] S-(2-methylbutanoyl)dihydrolipoyllysine (R03174, EC 2.3.1.168). Catalysed by 2-oxoisovalerate dehydrogenase E2 component (dihydrolipoyl transacylase): sle_03040, sle_35210, sle_35350, sle_45800.
alpha-D-Glucose <=> D-Fructose (R00878, EC 5.3.1.5). Catalysed by xylose isomerase: sle_59150.
D-Fructose <=> D-Fructose 6-phosphate. ATP + D-Fructose <=> ADP + D-Fructose 6-phosphate (R00760, EC 2.7.1.4). Catalysed by fructokinase: sle_51860.
D-Fructose 1-phosphate <=> Glycerone phosphate. D-Fructose 1-phosphate <=> Glycerone phosphate + D-Glyceraldehyde (R02568, EC 4.1.2.13). Catalysed by fructose-bisphosphate aldolase, class II: sle_33810, sle_60620.
D-Fructose 1-phosphate <=> D-Fructose 1,6-bisphosphate. ATP + D-Fructose 1-phosphate <=> ADP + D-Fructose 1,6-bisphosphate (R13203, EC 2.7.1.56). Catalysed by 1-phosphofructokinase: sle_40870.
D-Fructose <=> D-Fructose 1-phosphate. Protein N(pi)-phospho-L-histidine + D-Fructose <=> Protein histidine + D-Fructose 1-phosphate (R03232, EC 2.7.1.202). Catalysed by fructose PTS system EIIBC or EIIC component: sle_40890.
alpha-D-Glucose <=> beta-D-Glucose (R01602, EC 5.1.3.3). Catalysed by aldose 1-epimerase: sle_33830, sle_47920, sle_48070.
beta-D-Glucose <=> beta-D-Glucose 6-phosphate. ATP + beta-D-Glucose <=> ADP + beta-D-Glucose 6-phosphate (R01600, EC 2.7.1.2). Catalysed by glucokinase: sle_13980, sle_14200, sle_39050, sle_50130, sle_60310.
beta-D-Glucose <=> beta-D-Glucose 6-phosphate. Polyphosphate + beta-D-Glucose <=> Polyphosphate + beta-D-Glucose 6-phosphate (R02187, EC 2.7.1.63). Catalysed by polyphosphate glucokinase: sle_26530.
alpha-D-Glucose 6-phosphate <=> alpha-D-Glucose. Protein N(pi)-phospho-L-histidine + D-Glucose <=> Protein histidine + alpha-D-Glucose 6-phosphate (R02738, EC 2.7.1.199). Catalysed by sugar PTS system EIIA component: sle_57070.
CTP <=> CMP. CTP + H2O <=> CMP + Diphosphate (R00515, EC 3.6.1.-). Catalysed by nucleoside triphosphate pyrophosphatase: sle_27540.
CMP <=> Cytidine. CMP + H2O <=> Cytidine + Orthophosphate (R00511, EC 3.1.3.5). Catalysed by 5'-nucleotidase: sle_38050; 5'-nucleotidase: sle_44130.
Cytidine <=> Uridine. Cytidine + H2O <=> Uridine + Ammonia (R01878, EC 3.5.4.5). Catalysed by cytidine deaminase: sle_27850.
Uracil <=> Cytosine. Cytosine + H2O <=> Uracil + Ammonia (R00974, EC 3.5.4.1). Catalysed by cytosine/creatinine deaminase: sle_30030.
Uracil <=> Pseudouridine 5'-phosphate. Uracil + D-Ribose 5-phosphate <=> Pseudouridine 5'-phosphate + H2O (R01055, EC 4.2.1.70). Catalysed by pseudouridylate synthase: sle_51690.
CMP <=> Cytidine. ATP + Cytidine <=> ADP + CMP (R00513, EC 2.7.1.48). Catalysed by uridine kinase: sle_27680.
CMP <=> Cytidine. UTP + Cytidine <=> UDP + CMP (R00516). Catalysed by uridine kinase: sle_27680.
CMP <=> Cytidine. GTP + Cytidine <=> GDP + CMP (R00517, EC 2.7.1.48). Catalysed by uridine kinase: sle_27680.
CMP <=> Cytidine. dATP + Cytidine <=> dADP + CMP (R01548). Catalysed by uridine kinase: sle_27680.
CMP <=> Cytidine. dGTP + Cytidine <=> dGDP + CMP (R02091). Catalysed by uridine kinase: sle_27680.
CMP <=> Cytidine. dCTP + Cytidine <=> dCDP + CMP (R02371). Catalysed by uridine kinase: sle_27680.
CMP <=> Cytidine. dUTP + Cytidine <=> dUDP + CMP (R02372). Catalysed by uridine kinase: sle_27680.
CDP <=> CMP. ATP + CMP <=> ADP + CDP (R00512, EC 2.7.4.25). Catalysed by CMP/dCMP kinase: sle_53710.
dCTP <=> dUTP. dCTP + H2O <=> dUTP + Ammonia (R02325, EC 3.5.4.13). Catalysed by dCTP deaminase: sle1_014, sle_34210.
dUDP <=> dUMP. ATP + dUMP <=> ADP + dUDP (R02098, EC 2.7.4.9). Catalysed by dTMP kinase: sle_23280, sle_32590.
D-Proline <=> 1-Pyrroline-2-carboxylate. D-Proline + Oxygen <=> 1-Pyrroline-2-carboxylate + Hydrogen peroxide (R02894, EC 1.4.3.3). Catalysed by D-amino-acid oxidase: sle_10800, sle_33170.
Cadaverine <=> 5-Aminopentanal. Cadaverine + H2O + Oxygen <=> 5-Aminopentanal + Ammonia + Hydrogen peroxide (R06740, EC 1.4.3.21). Catalysed by primary-amine oxidase: sle_15920.
L-Serine <=> Dehydroalanine. L-Serine <=> Dehydroalanine + H2O (R00590, EC 4.3.1.17). Catalysed by L-serine dehydratase: sle_21870.
L-Serine <=> L-Cysteine. L-Serine + Hydrogen sulfide <=> L-Cysteine + H2O (R00891, EC 4.2.1.22). Catalysed by cystathionine beta-synthase: sle_41970.
L-Serine <=> 5,10-Methylenetetrahydromethanopterin. L-Serine + 5,6,7,8-Tetrahydromethanopterin <=> 5,10-Methylenetetrahydromethanopterin + Glycine + H2O (R09099, EC 2.1.2.1). Catalysed by glycine hydroxymethyltransferase: sle_21860, sle_22960, sle_28360.
D-Glycerate <=> 2-Hydroxy-3-oxopropanoate. D-Glycerate + NAD+ <=> 2-Hydroxy-3-oxopropanoate + NADH + H+ (R01745, EC 1.1.1.60). Catalysed by 2-hydroxy-3-oxopropionate reductase: sle_14740.
D-Glycerate <=> 2-Hydroxy-3-oxopropanoate. D-Glycerate + NADP+ <=> 2-Hydroxy-3-oxopropanoate + NADPH + H+ (R01747, EC 1.1.1.60). Catalysed by 2-hydroxy-3-oxopropionate reductase: sle_14740.
Chitin <=> N-Acetyl-D-glucosamine. Chitin + H2O <=> N-Acetyl-D-glucosamine + Chitin (R01206, EC 3.2.1.14). Catalysed by chitinase: sle_22790, sle_56510.
Chitosan <=> D-Glucosaminide. Chitosan + H2O <=> D-Glucosaminide + Chitosan (R02833, EC 3.2.1.132). Catalysed by chitosanase: sle_51160.
Chitin <=> Chitobiose. Chitin + H2O <=> Chitobiose + Chitin (R02334, EC 3.2.1.14). Catalysed by chitinase: sle_22790, sle_56510.
Chitobiose <=> N-Acetyl-D-glucosamine. Chitobiose + H2O <=> 2 N-Acetyl-D-glucosamine (R00022, EC 3.2.1.52). Catalysed by beta-N-acetylhexosaminidase: sle_25050, sle_44820; hexosaminidase: sle_28150, sle_43310, sle_44540, sle_66570.
Uroporphyrinogen I <=> Coproporphyrinogen I. Uroporphyrinogen I <=> Coproporphyrinogen I + 4 CO2 (R04972, EC 4.1.1.37). Catalysed by uroporphyrinogen decarboxylase: sle_16770.
Protoporphyrin <=> Magnesium protoporphyrin. ATP + Protoporphyrin + Magnesium cation + H2O <=> ADP + Orthophosphate + Magnesium protoporphyrin + 2 H+ (R03877, EC 6.6.1.1). Catalysed by magnesium chelatase subunit D: sle_52830.
Heme <=> Heme O. Heme + H2O + trans,trans-Farnesyl diphosphate <=> Heme O + Diphosphate (R07411, EC 2.5.1.141). Catalysed by heme o synthase: sle_52080.
Heme O <=> Heme A. Heme O + H2O + 2 Acceptor <=> Heme A + 2 Reduced acceptor (R07412, EC 1.17.99.9). Catalysed by heme a synthase: sle_52120.
Hydroxyproline <=> L-1-Pyrroline-3-hydroxy-5-carboxylate. Hydroxyproline + NAD+ <=> L-1-Pyrroline-3-hydroxy-5-carboxylate + NADH + H+ (R03291, EC 1.5.1.2). Catalysed by pyrroline-5-carboxylate reductase: sle_31740.
Hydroxyproline <=> L-1-Pyrroline-3-hydroxy-5-carboxylate. Hydroxyproline + NADP+ <=> L-1-Pyrroline-3-hydroxy-5-carboxylate + NADPH + H+ (R03293, EC 1.5.1.2). Catalysed by pyrroline-5-carboxylate reductase: sle_31740.
L-Proline <=> D-Proline (R01255, EC 5.1.1.4). Catalysed by proline racemase: sle_61160.
alpha-D-Ribose 1-phosphate <=> D-Ribose 5-phosphate (R01057, EC 5.4.2.2). Catalysed by phosphoglucomutase: sle_66460.
UMP <=> UTP. UTP + H2O <=> UMP + Diphosphate (R00662, EC 3.6.1.-). Catalysed by nucleoside triphosphate pyrophosphatase: sle_27540.
UMP <=> Uridine. UMP + H2O <=> Uridine + Orthophosphate (R00963, EC 3.1.3.5). Catalysed by 5'-nucleotidase: sle_38050; 5'-nucleotidase: sle_44130.
UMP <=> Uracil. UMP + Diphosphate <=> Uracil + 5-Phospho-alpha-D-ribose 1-diphosphate (R00966, EC 2.4.2.9). Catalysed by uracil phosphoribosyltransferase: sle_37190; pyrimidine operon attenuation protein / uracil phosphoribosyltransferase: sle_56210.
UMP <=> Uridine. UTP + Uridine <=> UDP + UMP (R00967). Catalysed by uridine kinase: sle_27680.
UMP <=> Uridine. GTP + Uridine <=> GDP + UMP (R00968, EC 2.7.1.48). Catalysed by uridine kinase: sle_27680.
UMP <=> Uridine. ITP + Uridine <=> IDP + UMP (R00970). Catalysed by uridine kinase: sle_27680.
UMP <=> Uridine. dGTP + Uridine <=> dGDP + UMP (R01880). Catalysed by uridine kinase: sle_27680.
UMP <=> Uridine. dTTP + Uridine <=> dTDP + UMP (R02097). Catalysed by uridine kinase: sle_27680.
UMP <=> Uridine. dCTP + Uridine <=> dCDP + UMP (R02327). Catalysed by uridine kinase: sle_27680.
UMP <=> Uridine. dUTP + Uridine <=> dUDP + UMP (R02332). Catalysed by uridine kinase: sle_27680.
Riboflavin <=> FMN. FMN + H2O <=> Riboflavin + Orthophosphate (R00548, EC 3.1.3.102). Catalysed by FMN hydrolase / 5-amino-6-(5-phospho-D-ribitylamino)uracil phosphatase: sle_57740.
Thiamin diphosphate <=> Thiamin monophosphate. Thiamin diphosphate + H2O <=> Thiamin monophosphate + Orthophosphate (R00615, EC 3.6.1.-). Catalysed by ribosome biogenesis GTPase / thiamine phosphate phosphatase: sle_15260, sle_25290.
Thiamin diphosphate <=> Thiamin triphosphate. Thiamin diphosphate + ADP <=> Thiamin triphosphate + AMP (R11319, EC 2.7.4.3). Catalysed by adenylate kinase: sle_29430.
1-Phosphatidyl-D-myo-inositol <=> Inositol 1-phosphate. 1-Phosphatidyl-D-myo-inositol + H2O <=> Inositol 1-phosphate + 1,2-Diacyl-sn-glycerol (R03332, EC 3.1.4.3). Catalysed by phospholipase C: sle_11360.
Inositol 1-phosphate <=> myo-Inositol. Inositol 1-phosphate + H2O <=> myo-Inositol + Orthophosphate (R01185, EC 3.1.3.25). Catalysed by myo-inositol-1(or 4)-monophosphatase: sle_18260, sle_20180.
myo-Inositol <=> 2,4,6/3,5-Pentahydroxycyclohexanone. myo-Inositol + NAD+ <=> 2,4,6/3,5-Pentahydroxycyclohexanone + NADH + H+ (R01183, EC 1.1.1.18). Catalysed by myo-inositol 2-dehydrogenase / D-chiro-inositol 1-dehydrogenase: cxmS, sle_01710, sle_14250, sle_64630.
2,4,6/3,5-Pentahydroxycyclohexanone <=> 3D-3,5/4-Trihydroxycyclohexane-1,2-dione. 2,4,6/3,5-Pentahydroxycyclohexanone <=> 3D-3,5/4-Trihydroxycyclohexane-1,2-dione + H2O (R02782, EC 4.2.1.44). Catalysed by inosose dehydratase: sle_08690.
3D-3,5/4-Trihydroxycyclohexane-1,2-dione <=> 5-Deoxy-D-glucuronate. 3D-3,5/4-Trihydroxycyclohexane-1,2-dione + H2O <=> 5-Deoxy-D-glucuronate (R08603, EC 3.7.1.22). Catalysed by 3D-(3,5/4)-trihydroxycyclohexane-1,2-dione acylhydrolase (decyclizing): sle_08730.
5-Deoxy-D-glucuronate <=> 2-Deoxy-5-keto-D-gluconic acid (R08503, EC 5.3.1.30). Catalysed by 5-deoxy-glucuronate isomerase: sle_08720.
1-Phosphatidyl-D-myo-inositol <=> Phosphatidyl-myo-inositol monomannoside. GDP-D-mannose + 1-Phosphatidyl-D-myo-inositol <=> GDP + Phosphatidyl-myo-inositol monomannoside (R12038, EC 2.4.1.345). Catalysed by phosphatidyl-myo-inositol alpha-mannosyltransferase: sle_55860.
Phosphatidyl-myo-inositol monomannoside <=> Triacylated phosphatidyl-myo-inositol monomannoside. Acyl-CoA + Phosphatidyl-myo-inositol monomannoside <=> CoA + Triacylated phosphatidyl-myo-inositol monomannoside (R12039, EC 2.3.1.265). Catalysed by phosphatidylinositol dimannoside acyltransferase: sle_55850.
Triacylated phosphatidyl-myo-inositol monomannoside <=> Triacylated phosphatidyl-myo-inositol dimannoside. GDP-D-mannose + Triacylated phosphatidyl-myo-inositol monomannoside <=> GDP + Triacylated phosphatidyl-myo-inositol dimannoside (R12041, EC 2.4.1.346). Catalysed by phosphatidyl-myo-inositol dimannoside synthase: sle_50070.
Triacylated phosphatidyl-myo-inositol dimannoside <=> Triacylated phosphatidyl-myo-inositol trimannoside. GDP-D-mannose + Triacylated phosphatidyl-myo-inositol dimannoside <=> GDP + Triacylated phosphatidyl-myo-inositol trimannoside (R11994, EC 2.4.1.-). Catalysed by alpha-1,6-mannosyltransferase: sle_56820.
Phosphatidyl-myo-inositol monomannoside <=> Phosphatidyl-myo-inositol dimannoside. GDP-D-mannose + Phosphatidyl-myo-inositol monomannoside <=> GDP + Phosphatidyl-myo-inositol dimannoside (R12040, EC 2.4.1.346). Catalysed by phosphatidyl-myo-inositol dimannoside synthase: sle_50070.
Phosphatidyl-myo-inositol dimannoside <=> Triacylated phosphatidyl-myo-inositol dimannoside. Acyl-CoA + Phosphatidyl-myo-inositol dimannoside <=> CoA + Triacylated phosphatidyl-myo-inositol dimannoside (R12042, EC 2.3.1.265). Catalysed by phosphatidylinositol dimannoside acyltransferase: sle_55850.
Menaquinone <=> Menaquinol. Menaquinone + H+ + NADH <=> Menaquinol + NAD+ (R02964, EC 1.6.5.2). Catalysed by NAD(P)H dehydrogenase (quinone): sle_30330.
4-Hydroxybenzoate <=> 4-Hydroxybenzaldehyde. 4-Hydroxybenzaldehyde + NAD+ + H2O <=> 4-Hydroxybenzoate + NADH + H+ (R01293, EC 1.2.1.28). Catalysed by benzaldehyde dehydrogenase (NAD): sle_66310.
4-Hydroxybenzoate <=> 3,4-Dihydroxybenzoate. 4-Hydroxybenzoate + Oxygen + NADPH + H+ <=> 3,4-Dihydroxybenzoate + NADP+ + H2O (R01298, EC 1.14.13.2). Catalysed by p-hydroxybenzoate 3-monooxygenase: sle_01860, sle_41900, sle_57900.
2-Polyprenyl-6-methoxy-1,4-benzoquinone <=> 2-Polyprenyl-3-methyl-6-methoxy-1,4-benzoquinone. 2-Polyprenyl-6-methoxy-1,4-benzoquinone + S-Adenosyl-L-methionine <=> 2-Polyprenyl-3-methyl-6-methoxy-1,4-benzoquinone + S-Adenosyl-L-homocysteine (R08774). Catalysed by demethylmenaquinone methyltransferase / 2-methoxy-6-polyprenyl-1,4-benzoquinol methylase: sle_30740.
Links Ubiquinol and Ubiquinone. 2 Ubiquinol + Oxygen + 4 H+ <=> 2 Ubiquinone + 2 H2O + 4 H+ (R11325, EC 7.1.1.7). Catalysed by cytochrome bd ubiquinol oxidase subunit I: sle_36510; cytochrome bd ubiquinol oxidase subunit II: sle_36520.
L-Homocysteine <=> L-Methionine. S-Methyl-L-methionine + L-Homocysteine <=> 2 L-Methionine (R11063, EC 2.1.1.10). Catalysed by homocysteine S-methyltransferase: sle_15450.
meso-2,6-Diaminoheptanedioate <=> UDP-N-acetylmuramoyl-L-alanyl-gamma-D-glutamyl-meso-2,6-diaminopimelate. ATP + UDP-N-acetylmuramoyl-L-alanyl-D-glutamate + meso-2,6-Diaminoheptanedioate <=> ADP + Orthophosphate + UDP-N-acetylmuramoyl-L-alanyl-gamma-D-glutamyl-meso-2,6-diaminopimelate (R02788, EC 6.3.2.13). Catalysed by UDP-N-acetylmuramoyl-L-alanyl-D-glutamate--2,6-diaminopimelate ligase: sle_50520.
UDP-N-acetylmuramoyl-L-alanyl-gamma-D-glutamyl-meso-2,6-diaminopimelate <=> UDP-N-acetylmuramoyl-L-alanyl-D-glutamyl-6-carboxy-L-lysyl-D-alanyl-D-alanine. ATP + UDP-N-acetylmuramoyl-L-alanyl-gamma-D-glutamyl-meso-2,6-diaminopimelate + D-Alanyl-D-alanine <=> ADP + Orthophosphate + UDP-N-acetylmuramoyl-L-alanyl-D-glutamyl-6-carboxy-L-lysyl-D-alanyl-D-alanine (R04617, EC 6.3.2.10). Catalysed by UDP-N-acetylmuramoyl-tripeptide--D-alanyl-D-alanine ligase: sle_50530.
UDP-N-acetylmuramoyl-L-alanyl-D-glutamyl-6-carboxy-L-lysyl-D-alanyl-D-alanine <=> Undecaprenyl-diphospho-N-acetylmuramoyl-L-alanyl-D-glutamyl-meso-2,6-diaminopimeloyl-D-alanyl-D-alanine. UDP-N-acetylmuramoyl-L-alanyl-D-glutamyl-6-carboxy-L-lysyl-D-alanyl-D-alanine + di-trans,poly-cis-Undecaprenyl phosphate <=> UMP + Undecaprenyl-diphospho-N-acetylmuramoyl-L-alanyl-D-glutamyl-meso-2,6-diaminopimeloyl-D-alanyl-D-alanine (R05630, EC 2.7.8.13). Catalysed by phospho-N-acetylmuramoyl-pentapeptide-transferase: sle_50540.
Undecaprenyl-diphospho-N-acetylmuramoyl-L-alanyl-D-glutamyl-meso-2,6-diaminopimeloyl-D-alanyl-D-alanine <=> Undecaprenyl-diphospho-N-acetylmuramoyl-(N-acetylglucosamine)-L-alanyl-D-glutamyl-meso-2,6-diaminopimeloyl-D-alanyl-D-alanine. Undecaprenyl-diphospho-N-acetylmuramoyl-L-alanyl-D-glutamyl-meso-2,6-diaminopimeloyl-D-alanyl-D-alanine + UDP-N-acetyl-alpha-D-glucosamine <=> Undecaprenyl-diphospho-N-acetylmuramoyl-(N-acetylglucosamine)-L-alanyl-D-glutamyl-meso-2,6-diaminopimeloyl-D-alanyl-D-alanine + UDP (R05032, EC 2.4.1.227). Catalysed by UDP-N-acetylglucosamine--N-acetylmuramyl-(pentapeptide) pyrophosphoryl-undecaprenol N-acetylglucosamine transferase: sle_50570.
Sucrose <=> D-Glucose + D-Fructose. Sucrose + H2O <=> D-Fructose + D-Glucose (R00801, EC 3.2.1.20). Catalysed by alpha-glucosidase: sle_34750, sle_49300, sle_57030.
alpha,alpha-Trehalose <=> D-Glucose. alpha,alpha-Trehalose + Orthophosphate <=> D-Glucose + beta-D-Glucose 1-phosphate (R02727, EC 2.4.1.64). Catalysed by alpha,alpha-trehalose phosphorylase: sle_04920.
UDP-glucose <=> alpha,alpha'-Trehalose 6-phosphate. UDP-glucose + alpha-D-Glucose 6-phosphate <=> UDP + alpha,alpha'-Trehalose 6-phosphate (R02737, EC 2.4.1.15). Catalysed by trehalose 6-phosphate synthase: sle_39090.
alpha,alpha'-Trehalose 6-phosphate <=> alpha,alpha-Trehalose. alpha,alpha'-Trehalose 6-phosphate + H2O <=> alpha,alpha-Trehalose + Orthophosphate (R02778, EC 3.1.3.12). Catalysed by trehalose 6-phosphate phosphatase: sle_39080.
Cellulose <=> Cellobiose. Cellulose + H2O <=> Cellulose + Cellobiose (R02886, EC 3.2.1.91). Catalysed by cellulose 1,4-beta-cellobiosidase: sle_12340.
Cellobiose <=> D-Glucose. Cellobiose + H2O <=> 2 D-Glucose (R00306, EC 3.2.1.21). Catalysed by beta-glucosidase: sle_19980, sle_59070, sle_61080, sle_66530; beta-glucosidase: sle_04070, sle_04120, sle_13970, sle_44400, sle_44450, sle_60470, sle_61750, sle_66560.
Cellulose <=> Cellodextrin. Cellulose + H2O <=> Cellulose + Cellodextrin (R11307, EC 3.2.1.4). Catalysed by endoglucanase: sle_05320, sle_09940, sle_15630, sle_18090, sle_59090.
Cellodextrin <=> Cellobiose. Cellodextrin + (n-2) H2O <=> (n-2) D-Glucose + Cellobiose (R02887, EC 3.2.1.21). Catalysed by beta-glucosidase: sle_19980, sle_59070, sle_61080, sle_66530; beta-glucosidase: sle_04070, sle_04120, sle_13970, sle_44400, sle_44450, sle_60470, sle_61750, sle_66560.
Cellodextrin <=> Cellobiose (R11308, EC 3.2.1.4, 3.2.1.91). Catalysed by endoglucanase: sle_05320, sle_09940, sle_15630, sle_18090, sle_59090; cellulose 1,4-beta-cellobiosidase: sle_12340.
beta-D-Glucoside <=> D-Glucose. beta-D-Glucoside + H2O <=> D-Glucose + ROH (R03527, EC 3.2.1.21). Catalysed by beta-glucosidase: sle_19980, sle_59070, sle_61080, sle_66530; beta-glucosidase: sle_04070, sle_04120, sle_13970, sle_44400, sle_44450, sle_60470, sle_61750, sle_66560.
D-Glucuronolactone <=> D-Glucarate. D-Glucuronolactone + NAD+ + 2 H2O <=> D-Glucarate + NADH + H+ (R02957, EC 1.2.1.3). Catalysed by aldehyde dehydrogenase (NAD+): sle_27650, sle_32380, sle_54100, sle_64720.
D-Glucarate <=> 5-Dehydro-4-deoxy-D-glucarate. D-Glucarate <=> 5-Dehydro-4-deoxy-D-glucarate + H2O (R02752, EC 4.2.1.40). Catalysed by glucarate dehydratase: sle_06450, sle_46900.
5-Dehydro-4-deoxy-D-glucarate <=> 2,5-Dioxopentanoate. 5-Dehydro-4-deoxy-D-glucarate <=> 2,5-Dioxopentanoate + H2O + CO2 (R02279, EC 4.2.1.41). Catalysed by 5-dehydro-4-deoxyglucarate dehydratase: sle_06490, sle_52390.
D-Glucarate <=> 2-Dehydro-3-deoxy-D-glucarate. D-Glucarate <=> 2-Dehydro-3-deoxy-D-glucarate + H2O (R08056, EC 4.2.1.40). Catalysed by glucarate dehydratase: sle_06450, sle_46900.
L-Xylulose <=> L-Xylulose 1-phosphate. ATP + L-Xylulose <=> ADP + L-Xylulose 1-phosphate (R01902, EC 2.7.1.5). Catalysed by rhamnulokinase: sle_05980.
O-Succinyl-L-homoserine <=> 2-Oxobutanoate. O-Succinyl-L-homoserine + H2O <=> 2-Oxobutanoate + Succinate + Ammonia (R00999, EC 2.5.1.48). Catalysed by cystathionine gamma-synthase: sle_27290.
O-Succinyl-L-homoserine <=> L-Homocysteine. O-Succinyl-L-homoserine + Hydrogen sulfide <=> L-Homocysteine + Succinate (R01288, EC 2.5.1.48). Catalysed by cystathionine gamma-synthase: sle_27290.
Indole-3-acetaldehyde <=> Indole-3-acetate. Indole-3-acetaldehyde + NAD+ + H2O <=> Indole-3-acetate + NADH + H+ (R02678, EC 1.2.1.3). Catalysed by aldehyde dehydrogenase (NAD+): sle_27650, sle_32380, sle_54100, sle_64720.
(Indol-3-yl)acetamide <=> Indole-3-acetate. (Indol-3-yl)acetamide + H2O <=> Indole-3-acetate + Ammonia (R03096, EC 3.5.1.4). Catalysed by amidase: sle_08420, sle_14480.
3-Oxoadipate <=> 2-Maleylacetate. 3-Oxoadipate + NAD+ <=> 2-Maleylacetate + NADH + H+ (R02988, EC 1.3.1.32). Catalysed by maleylacetate reductase: sle_04020.
3-Oxoadipate <=> 2-Maleylacetate. 3-Oxoadipate + NADP+ <=> 2-Maleylacetate + NADPH + H+ (R02989, EC 1.3.1.32). Catalysed by maleylacetate reductase: sle_04020.
L-Formylkynurenine <=> Formylanthranilate. L-Formylkynurenine + H2O <=> Formylanthranilate + L-Alanine (R03936, EC 3.7.1.3). Catalysed by kynureninase: sle_33780.
Anthranilate <=> L-Kynurenine. L-Kynurenine + H2O <=> Anthranilate + L-Alanine (R00987, EC 3.7.1.3). Catalysed by kynureninase: sle_33780.
3-Hydroxyanthranilate <=> Cinnavalininate. 2 3-Hydroxyanthranilate + 4 Oxygen <=> Cinnavalininate + 2 Superoxide + 2 Hydrogen peroxide + 2 H+ (R02670, EC 1.11.1.6). Catalysed by catalase: sle_14750, sle_25340, sle_65590.
Nicotinate D-ribonucleotide <=> Nicotinate. Nicotinate D-ribonucleotide + Diphosphate + ADP + Orthophosphate <=> Nicotinate + 5-Phospho-alpha-D-ribose 1-diphosphate + ATP + H2O + H+ (R01724, EC 6.3.4.21). Catalysed by nicotinate phosphoribosyltransferase: sle_43550.
Nicotinate <=> Nicotinamide. Nicotinamide + H2O <=> Nicotinate + Ammonia (R01268, EC 3.5.1.19). Catalysed by nicotinamidase/pyrazinamidase: sle_43540.
Nicotinate D-ribonucleotide <=> Deamino-NAD+. Deamino-NAD+ + H2O <=> AMP + Nicotinate D-ribonucleotide (R03004, EC 3.6.1.22). Catalysed by NAD+ diphosphatase: sle_25560.
Nicotinate D-ribonucleotide <=> Nicotinate D-ribonucleoside. Nicotinate D-ribonucleotide + H2O <=> Nicotinate D-ribonucleoside + Orthophosphate (R03346, EC 3.1.3.5). Catalysed by 5'-nucleotidase: sle_38050; 5'-nucleotidase: sle_44130.
Nicotinate D-ribonucleoside <=> Nicotinate. Nicotinate D-ribonucleoside + Orthophosphate <=> Nicotinate + alpha-D-Ribose 1-phosphate + H+ (R02295, EC 2.4.2.1). Catalysed by purine-nucleoside phosphorylase: sle_27600.
NAD+ <=> NADP+. ATP + NAD+ <=> ADP + NADP+ (R00104, EC 2.7.1.23). Catalysed by NAD+ kinase: sle_53500.
NAD+ <=> Nicotinamide. NAD+ + Histone N6-acetyl-L-lysine + H2O <=> Nicotinamide + Histone-L-lysine + O-Acetyl-ADP-ribose + H+ (R10633, EC 2.3.1.286). Catalysed by NAD-dependent protein deacetylase/lipoamidase: sle_13270.
NAD+ <=> Nicotinamide. NAD+ + Protein N6-acetyl-L-lysine + H2O <=> Nicotinamide + Protein lysine + O-Acetyl-ADP-ribose + H+ (R10634, EC 2.3.1.286). Catalysed by NAD-dependent protein deacetylase/lipoamidase: sle_13270.
dGDP <=> dGTP. dGTP + Pyruvate <=> dGDP + Phosphoenolpyruvate (R01858, EC 2.7.1.40). Catalysed by pyruvate kinase: sle_22350, sle_51250.
dGDP <=> dGMP. ATP + dGMP <=> ADP + dGDP (R02090, EC 2.7.4.8). Catalysed by guanylate kinase: sle_56300.
dCDP <=> dCMP. ATP + dCMP <=> ADP + dCDP (R01665, EC 2.7.4.25). Catalysed by CMP/dCMP kinase: sle_53710.
Links Enzyme N6-(lipoyl)lysine + 4-Methyl-2-oxopentanoate and [Dihydrolipoyllysine-residue (2-methylpropanoyl)transferase] S-(3-methylbutanoyl)dihydrolipoyllysine. 4-Methyl-2-oxopentanoate + Enzyme N6-(lipoyl)lysine <=> [Dihydrolipoyllysine-residue (2-methylpropanoyl)transferase] S-(3-methylbutanoyl)dihydrolipoyllysine + CO2 (R01702, EC 1.2.4.4). Catalysed by 2-oxoisovalerate dehydrogenase E1 component subunit alpha: sle_03020, sle_35230, sle_35370, sle_45820; 2-oxoisovalerate dehydrogenase E1 component subunit beta: sle_03030, sle_35220, sle_35360, sle_45810.
(Alginate)n <=> Oligouronide with 4-deoxy-alpha-L-erythro-hex-4-enopyranuronosyl group (R03706, EC 4.2.2.3). Catalysed by poly(beta-D-mannuronate) lyase: sle_01910.
1,4-beta-D-Mannan <=> D-Mannose. 1,4-beta-D-Mannan + (n-1) H2O <=> n D-Mannose (R01332, EC 3.2.1.78). Catalysed by mannan endo-1,4-beta-mannosidase: sle_14000, sle_55310, sle_59560.
L-Alanine <=> Pyruvate. L-Alanine + NAD+ + H2O <=> Pyruvate + Ammonia + NADH + H+ (R00396, EC 1.4.1.1). Catalysed by alanine dehydrogenase: sle_00910, sle_53610.
L-Alanine <=> D-Alanine (R00401, EC 5.1.1.1). Catalysed by alanine racemase: sle_29230.
2,3-Dihydroxytoluene <=> 2-Hydroxy-6-keto-2,4-heptadienoate. 2,3-Dihydroxytoluene + Oxygen <=> 2-Hydroxy-6-keto-2,4-heptadienoate (R04089, EC 1.13.11.2). Catalysed by catechol 2,3-dioxygenase: sle_08610.
Formyl-CoA + Oxalate <=> Oxalyl-CoA + Formate. Formyl-CoA + Oxalate <=> Formate + Oxalyl-CoA (R07290, EC 2.8.3.16). Catalysed by formyl-CoA transferase: sle_11790.
L-Citrulline <=> L-Arginine. L-Arginine + H2O <=> L-Citrulline + Ammonia (R00552, EC 3.5.3.6). Catalysed by arginine deiminase: sle_17370.
4-Guanidinobutanamide <=> 4-Guanidinobutanoate. 4-Guanidinobutanamide + H2O <=> 4-Guanidinobutanoate + Ammonia (R03180, EC 3.5.1.4). Catalysed by amidase: sle_08420, sle_14480.
4-Guanidinobutanoate <=> 4-Aminobutanoate. L-Arginine + 4-Aminobutanoate <=> L-Ornithine + 4-Guanidinobutanoate (R01989, EC 2.1.4.1). Catalysed by glycine amidinotransferase: sle_17590.
D-Arginine <=> 5-Guanidino-2-oxopentanoate. D-Arginine + H2O + Oxygen <=> 5-Guanidino-2-oxopentanoate + Ammonia + Hydrogen peroxide (R02923, EC 1.4.3.3). Catalysed by D-amino-acid oxidase: sle_10800, sle_33170.
Indole <=> L-Tryptophan. L-Serine + Indole <=> L-Tryptophan + H2O (R00674, EC 4.2.1.20). Catalysed by tryptophan synthase alpha chain: sle_51030; tryptophan synthase beta chain: sle_51020.
3-Dehydroshikimate <=> Shikimate. Shikimate + NAD+ <=> 3-Dehydroshikimate + NADH + H+ (R06847, EC 1.1.1.24). Catalysed by quinate/shikimate dehydrogenase (NAD+): sle_11670.
Pyridoxal phosphate <=> Pyridoxamine phosphate. Pyridoxamine phosphate + H2O + Oxygen <=> Pyridoxal phosphate + Ammonia + Hydrogen peroxide (R00277, EC 1.4.3.5). Catalysed by pyridoxamine 5'-phosphate oxidase: sle_39870, sle_40070.
D-Gluconic acid <=> D-Glucono-1,5-lactone. D-Glucono-1,5-lactone + H2O <=> D-Gluconic acid (R01519, EC 3.1.1.17). Catalysed by gluconolactonase: sle_45020.
D-Gluconic acid <=> 6-Phospho-D-gluconate. ATP + D-Gluconic acid <=> ADP + 6-Phospho-D-gluconate (R01737, EC 2.7.1.12). Catalysed by gluconokinase: sle_54390.
O-Phospho-L-serine <=> L-Cysteine. O-Phospho-L-serine + Hydrogen sulfide <=> L-Cysteine + Orthophosphate (R07274, EC 2.5.1.47). Catalysed by cysteine synthase: sle_60720.
O-Phospho-L-serine <=> S-Sulfo-L-cysteine. O-Phospho-L-serine + Thiosulfate <=> S-Sulfo-L-cysteine + Orthophosphate (R12092, EC 2.8.5.1). Catalysed by S-sulfo-L-cysteine synthase (3-phospho-L-serine-dependent): sle_13800.
Tryptamine <=> Indole-3-acetaldehyde. Tryptamine + H2O + Oxygen <=> Indole-3-acetaldehyde + Ammonia + Hydrogen peroxide (R02173, EC 1.4.3.4). Catalysed by monoamine oxidase: sle_03730, sle_53560.
3-Hydroxy-9,10-secoandrosta-1,3,5(10)-triene-9,17-dione <=> 3,4-Dihydroxy-9,10-secoandrosta-1,3,5(10)-triene-9,17-dione. 3-Hydroxy-9,10-secoandrosta-1,3,5(10)-triene-9,17-dione + Reduced FMN + Oxygen <=> 3,4-Dihydroxy-9,10-secoandrosta-1,3,5(10)-triene-9,17-dione + FMN + H2O (R09819, EC 1.14.14.12). Catalysed by 3-hydroxy-9,10-secoandrosta-1,3,5(10)-triene-9,17-dione monooxygenase reductase component: sle_01310, sle_62720.
Thymine <=> Thymidine. Thymidine + Orthophosphate <=> Thymine + 2-Deoxy-D-ribose 1-phosphate (R01570, EC 2.4.2.4). Catalysed by thymidine phosphorylase: sle_27840.
Thymidine <=> dTMP. ATP + Thymidine <=> ADP + dTMP (R01567, EC 2.7.1.21). Catalysed by thymidine kinase: sle_18340.
dTTP <=> dTMP. dTTP + H2O <=> dTMP + Diphosphate (R11323, EC 3.6.1.-). Catalysed by nucleoside triphosphate pyrophosphatase: sle_27540.
Thymidine <=> dTMP. dTMP + H2O <=> Thymidine + Orthophosphate (R01569, EC 3.1.3.5). Catalysed by 5'-nucleotidase: sle_38050; 5'-nucleotidase: sle_44130.
7,8-Diaminononanoate <=> 8-Amino-7-(carboxyamino)nonanoate. 7,8-Diaminononanoate + CO2 <=> 8-Amino-7-(carboxyamino)nonanoate (R12933, EC 6.3.3.3). Catalysed by dethiobiotin synthetase: sle_58300.
3-Hydroxypimeloyl-CoA <=> 3-Oxopimeloyl-CoA. 3-Hydroxypimeloyl-CoA + NAD+ <=> 3-Oxopimeloyl-CoA + NADH + H+ (R05305, EC 1.1.1.35). Catalysed by 3-hydroxyacyl-CoA dehydrogenase / enoyl-CoA hydratase / 3-hydroxybutyryl-CoA epimerase: sle_10870, sle_64300.
